A KEGG organism pathway
Organism: Bacillus velezensis UCMB5033 (Prokaryotes > Bacteria > Bacilli > Bacillus)
Projected from a reference pathway through KEGG orthologs, so not all of it need apply to this organism.

## Reaction sequence 1 (genes listed for only part of it)
(1) Acetyl-CoA <=> Acetoacetyl-CoA. 2 Acetyl-CoA <=> CoA + Acetoacetyl-CoA (R00238, EC 2.3.1.9). Catalysed by acetyl-CoA C-acetyltransferase: yhfS (RBAU_1015), mmgA (RBAU_2381).
(2) Acetoacetyl-CoA + Acetyl-CoA => (S)-3-Hydroxy-3-methylglutaryl-CoA. Reaction R01978. No gene is listed for this step.
(3) (S)-3-Hydroxy-3-methylglutaryl-CoA => Acetoacetate + Acetyl-CoA. (S)-3-Hydroxy-3-methylglutaryl-CoA <=> Acetyl-CoA + Acetoacetate (R01360, EC 4.1.3.4). Catalysed by hydroxymethylglutaryl-CoA lyase: yngG (RBAU_1810).
(4) Acetoacetate <=> (R)-3-Hydroxybutanoate. (R)-3-Hydroxybutanoate + NAD+ <=> Acetoacetate + NADH + H+ (R01361, EC 1.1.1.30). Catalysed by 3-hydroxybutyrate dehydrogenase: yxjF (RBAU_1795), yxjF (RBAU_3906).
(5) From the product of step 3: Acetoacetate => Acetone. Acetoacetate <=> Acetone + CO2 (R01366, EC 4.1.1.4). Catalysed by acetoacetate decarboxylase: adc (RBAU_3134).

## Reaction sequence 2 (genes listed for only part of it)
(1) L-Glutamate => 4-Aminobutanoate. Reaction R00261. No gene is listed for this step.
(2) 4-Aminobutanoate <=> Succinate semialdehyde. 4-Aminobutanoate + 2-Oxoglutarate <=> Succinate semialdehyde + L-Glutamate (R01648, EC 2.6.1.19). Catalysed by 4-aminobutyrate aminotransferase / (S)-3-amino-2-methylpropionate transaminase / 5-aminovalerate transaminase: gabT (RBAU_0388).
(3) Succinate semialdehyde => Succinate. Succinate semialdehyde + NAD+ + H2O <=> Succinate + NADH + H+ (R00713, EC 1.2.1.16). Catalysed by succinate-semialdehyde dehydrogenase / glutarate-semialdehyde dehydrogenase: gabD (RBAU_0389). Alternatively: Succinate semialdehyde + NADP+ + H2O <=> Succinate + NADPH + H+ (R00714, EC 1.2.1.16, 1.2.1.79). Catalysed by succinate-semialdehyde dehydrogenase / glutarate-semialdehyde dehydrogenase: gabD.

## Further reactions
  Acetoacetate <=> Acetoacetyl-CoA. Succinyl-CoA + Acetoacetate <=> Succinate + Acetoacetyl-CoA (R00410, EC 2.8.3.5). Catalysed by 3-oxoacid CoA-transferase subunit A: atoA (RBAU_1797); 3-oxoacid CoA-transferase subunit B: atoB (RBAU_1796).
  Acetoacetyl-CoA <=> Acetoacetate. Acetoacetyl-CoA + Acetate <=> Acetoacetate + Acetyl-CoA (R01359, EC 2.8.3.8). Catalysed by acetate CoA/acetoacetate CoA-transferase alpha subunit: yodS (RBAU_1925); acetate CoA/acetoacetate CoA-transferase beta subunit: yodR (RBAU_1924).
  Succinate <=> Fumarate. Quinone + Succinate <=> Hydroquinone + Fumarate (R02164, EC 1.3.5.1). Catalysed by succinate dehydrogenase flavoprotein subunit: sdhA (RBAU_2688); succinate dehydrogenase iron-sulfur subunit: sdhB (RBAU_2687); succinate dehydrogenase cytochrome b subunit: sdhC (RBAU_2689).
  (R)-Malate <=> Pyruvate. (R)-Malate + NAD+ <=> Pyruvate + CO2 + NADH + H+ (R00215, EC 1.1.1.83). Catalysed by tartrate dehydrogenase/decarboxylase / D-malate dehydrogenase: ycsA (RBAU_0568).
  Pyruvate => (S)-2-Acetolactate. (S)-2-Acetolactate + CO2 <=> 2 Pyruvate (R00226, EC 2.2.1.6). Catalysed by acetolactate synthase I/II/III large subunit: ilvB (RBAU_2676), alsS (RBAU_3459); acetolactate synthase I/III small subunit: ilvH (RBAU_2675).
  (S)-2-Acetolactate => (R)-Acetoin. (S)-2-Acetolactate <=> (R)-Acetoin + CO2 (R02948, EC 4.1.1.5). Catalysed by acetolactate decarboxylase: alsD (RBAU_3458).
  (R)-Acetoin <=> (R,R)-Butane-2,3-diol. (R,R)-Butane-2,3-diol + NAD+ <=> (R)-Acetoin + NADH + H+ (R02946, EC 1.1.1.4). Catalysed by (R,R)-butanediol dehydrogenase / meso-butanediol dehydrogenase / diacetyl reductase: gutB (RBAU_0176), bdhA (RBAU_0642).
  Diacetyl => (R)-Acetoin. (R)-Acetoin + NAD+ <=> Diacetyl + NADH + H+ (R02855, EC 1.1.1.303). Catalysed by (R,R)-butanediol dehydrogenase / meso-butanediol dehydrogenase / diacetyl reductase: gutB, bdhA.
  Butanoyl-CoA <=> Butanoylphosphate. Butanoyl-CoA + Orthophosphate <=> CoA + Butanoylphosphate (R01174, EC 2.3.1.19). Catalysed by phosphate butyryltransferase: ptb (RBAU_2373).
  Butanoyl-CoA <=> Butanoic acid. Butanoyl-CoA + Acetate <=> Butanoic acid + Acetyl-CoA (R01179, EC 2.8.3.8). Catalysed by acetate CoA/acetoacetate CoA-transferase alpha subunit: yodS; acetate CoA/acetoacetate CoA-transferase beta subunit: yodR.
  Butanoic acid <=> Butanoylphosphate. ATP + Butanoic acid <=> ADP + Butanoylphosphate (R01688, EC 2.7.2.7). Catalysed by butyrate kinase: buk (RBAU_2371).
  Crotonoyl-CoA <=> (S)-3-Hydroxybutanoyl-CoA. (S)-3-Hydroxybutanoyl-CoA <=> Crotonoyl-CoA + H2O (R03026, EC 4.2.1.150). Catalysed by short-chain-enoyl-CoA hydratase: yngF (RBAU_1809).
  (S)-3-Hydroxybutanoyl-CoA <=> Acetoacetyl-CoA. (S)-3-Hydroxybutanoyl-CoA + NAD+ <=> Acetoacetyl-CoA + NADH + H+ (R01975, EC 1.1.1.35). Catalysed by 3-hydroxyacyl-CoA dehydrogenase: fadN (RBAU_3126).
  (S)-3-Hydroxybutanoyl-CoA <=> Acetoacetyl-CoA. (S)-3-Hydroxybutanoyl-CoA + NADP+ <=> Acetoacetyl-CoA + NADPH + H+ (R01976, EC 1.1.1.157). Catalysed by 3-hydroxybutyryl-CoA dehydrogenase: mmgB (RBAU_2380).
  meso-2,3-Butanediol <=> (S)-Acetoin. meso-2,3-Butanediol + NAD+ <=> (S)-Acetoin + NADH + H+ (R10504, EC 1.1.1.-). Catalysed by (R,R)-butanediol dehydrogenase / meso-butanediol dehydrogenase / diacetyl reductase: gutB, bdhA.

Name of this pathway: Butanoate metabolism - Bacillus velezensis UCMB5033
KEGG pathway bama00650
Class: Metabolism > Carbohydrate metabolism
